One subsystem of CL_bin_17_pep (JianfengLiu1/Biohydrogen_GEMs_iMeta), a genome-scale metabolic model of an organism or community that the file does not name: 69 reactions and 38 genes.
The model file names no subsystems; reactions are grouped by the subsystem or pathway that their identifiers have in BiGG, VMH, KEGG or MetaCyc, so a group may be only a fragment of its pathway.

1. N-Acetyl-D-glucosamine transport via PEP:Pyr PTS
   N-Acetyl-D-glucosamine [extracellular space] + Phosphoenolpyruvate [cytosol] => N-Acetyl-D-glucosamine 6-phosphate [cytosol] + Pyruvate [cytosol]
   Genes: CL_bin_17_GM000554

2. Galactose transport via PTS
   D-Galactose [extracellular space] + Phosphoenolpyruvate [cytosol] <=> D-Galactose 6-phosphate [cytosol] + Pyruvate [cytosol]
   Genes: CL_bin_17_GM000554

3. L-alanine transport via ABC system
   L-Alanine [extracellular space] + ATP [cytosol] + H2O [cytosol] => ADP [cytosol] + L-Alanine [cytosol] + H+ [cytosol] + Phosphate [cytosol]
   Genes: CL_bin_17_GM000011 or CL_bin_17_GM000424 or (CL_bin_17_GM000109 and CL_bin_17_GM000712 and CL_bin_17_GM000776)

4. AMP transport inout via proton symport
   AMP [extracellular space] + H+ [extracellular space] => AMP [cytosol] + H+ [cytosol]

5. Arbutin transport via PEPPyr PTS
   Arbutin [extracellular space] + Phosphoenolpyruvate [cytosol] => Arbutin 6-phosphate [cytosol] + Pyruvate [cytosol]
   Genes: CL_bin_17_GM000554

6. L-aspartate transport via ABC system, EC 3.6.3.21
   L-Aspartate [extracellular space] + ATP [cytosol] + H2O [cytosol] => ADP [cytosol] + L-Aspartate [cytosol] + H+ [cytosol] + Phosphate [cytosol]
   Genes: CL_bin_17_GM000011 or CL_bin_17_GM000424 or (CL_bin_17_GM000424 and CL_bin_17_GM000635)

7. Cadmium transport out via ABC system, EC 3.6.3.3, 3.6.3.46
   ATP [cytosol] + Cadmium [cytosol] + H2O [cytosol] => ADP [cytosol] + Cadmium [extracellular space] + H+ [cytosol] + Phosphate [cytosol]
   Genes: CL_bin_17_GM000709 or CL_bin_17_GM001120

8. Cadminum transport out via antiport
   Cadmium [cytosol] + H+ [extracellular space] + Potassium [extracellular space] => Cadmium [extracellular space] + H+ [cytosol] + Potassium [cytosol]

9. Cobalt transport via ABC system
   ATP [cytosol] + Co2+ [extracellular space] + H2O [cytosol] => ADP [cytosol] + Co2+ [cytosol] + H+ [cytosol] + Phosphate [cytosol]
   Genes: CL_bin_17_GM000522

10. L-cysteine transport via ABC system, EC 3.6.3.21
   ATP [cytosol] + L-Cysteine [extracellular space] + H2O [cytosol] => ADP [cytosol] + L-Cysteine [cytosol] + H+ [cytosol] + Phosphate [cytosol]
   Genes: CL_bin_17_GM000011 or CL_bin_17_GM000424 or CL_bin_17_GM000784

11. Dipeptide transport via ABC system  ala asp
   Ala L asp L [extracellular space] + ATP [cytosol] + H2O [cytosol] => ADP [cytosol] + Ala L asp L [cytosol] + H+ [cytosol] + Phosphate [cytosol]
   Genes: CL_bin_17_GM000001 and CL_bin_17_GM001025

12. Dipeptide transport via ABC system  gly glu
   ATP [cytosol] + Gly glu L [extracellular space] + H2O [cytosol] => ADP [cytosol] + Gly glu L [cytosol] + H+ [cytosol] + Phosphate [cytosol]
   Genes: CL_bin_17_GM000001 and CL_bin_17_GM001025

13. Dipeptide transport via ABC system  met ala
   ATP [cytosol] + H2O [cytosol] + Met L ala L C8H16N2O3S [extracellular space] => ADP [cytosol] + H+ [cytosol] + Met L ala L C8H16N2O3S [cytosol] + Phosphate [cytosol]
   Genes: CL_bin_17_GM000001 and CL_bin_17_GM001025

14. Dipeptide transport via ABC system  gly asp
   ATP [cytosol] + Gly asp L [extracellular space] + H2O [cytosol] => ADP [cytosol] + Gly asp L [cytosol] + H+ [cytosol] + Phosphate [cytosol]
   Genes: CL_bin_17_GM000001 and CL_bin_17_GM001025

15. Dipeptide transport via ABC system  gly pro L
   ATP [cytosol] + Gly pro L C7H12N2O3 [extracellular space] + H2O [cytosol] => ADP [cytosol] + Gly pro L C7H12N2O3 [cytosol] + H+ [cytosol] + Phosphate [cytosol]
   Genes: CL_bin_17_GM000001 and CL_bin_17_GM001025

16. Dipeptide transport via ABC system  cgly
   ATP [cytosol] + Cys Gly [extracellular space] + H2O [cytosol] => ADP [cytosol] + Cys Gly [cytosol] + H+ [cytosol] + Phosphate [cytosol]
   Genes: CL_bin_17_GM000001 and CL_bin_17_GM001025

17. Dipeptide transport via ABC system  ala glu
   Ala L glu L [extracellular space] + ATP [cytosol] + H2O [cytosol] => ADP [cytosol] + Ala L glu L [cytosol] + H+ [cytosol] + Phosphate [cytosol]
   Genes: CL_bin_17_GM000001 and CL_bin_17_GM001025

18. Dipeptide transport via ABC system  gly asn
   ATP [cytosol] + Gly asn L [extracellular space] + H2O [cytosol] => ADP [cytosol] + Gly asn L [cytosol] + H+ [cytosol] + Phosphate [cytosol]
   Genes: CL_bin_17_GM000001 and CL_bin_17_GM001025

19. Iron (II) transport via ABC system
   ATP [cytosol] + Fe2+ [extracellular space] + H2O [cytosol] => ADP [cytosol] + Fe2+ [cytosol] + H+ [cytosol] + Phosphate [cytosol]
   Genes: CL_bin_17_GM000240

20. D-fructose transport via PEP:Pyr PTS
   D-Fructose [extracellular space] + Phosphoenolpyruvate [cytosol] => D-Fructose 1-phosphate [cytosol] + Pyruvate [cytosol]
   Genes: CL_bin_17_GM000143 or CL_bin_17_GM000554

21. Galactitol transport via PEP:Pyr PTS
   Galactitol [extracellular space] + Phosphoenolpyruvate [cytosol] => Galactitol 1-phosphate [cytosol] + Pyruvate [cytosol]
   Genes: CL_bin_17_GM000554

22. D-glucosamine transport via PEP:Pyr PTS
   D-Glucosamine [extracellular space] + Phosphoenolpyruvate [cytosol] => D-Glucosamine 6-phosphate [cytosol] + Pyruvate [cytosol]
   Genes: CL_bin_17_GM000554

23. D-glucose transport via PEP:Pyr PTS
   D-Glucose [extracellular space] + Phosphoenolpyruvate [cytosol] => D-Glucose 6-phosphate [cytosol] + Pyruvate [cytosol]
   Genes: CL_bin_17_GM000554

24. L-glutamine transport via ABC system, EC 3.6.3.21
   ATP [cytosol] + L-Glutamine [extracellular space] + H2O [cytosol] => ADP [cytosol] + L-Glutamine [cytosol] + H+ [cytosol] + Phosphate [cytosol]
   Genes: CL_bin_17_GM000011 or CL_bin_17_GM000424

25. L-glutamate transport via ABC system, EC 3.6.3.21
   ATP [cytosol] + L-Glutamate [extracellular space] + H2O [cytosol] => ADP [cytosol] + L-Glutamate [cytosol] + H+ [cytosol] + Phosphate [cytosol]
   Genes: CL_bin_17_GM000011 or CL_bin_17_GM000424 or (CL_bin_17_GM000424 and CL_bin_17_GM000635)

26. Glycine betaine transport via ABC system
   ATP [cytosol] + Glycine betaine [extracellular space] + H2O [cytosol] => ADP [cytosol] + Glycine betaine [cytosol] + H+ [cytosol] + Phosphate [cytosol]
   Genes: CL_bin_17_GM000784

27. Gly-Phe ABC transporters
   ATP [cytosol] + Gly-Phe [extracellular space] + H2O [cytosol] => ADP [cytosol] + Gly-Phe [cytosol] + Phosphate [cytosol]

28. Gly-Try ABC transporters
   ATP [cytosol] + Gly-Tyr [extracellular space] + H2O [cytosol] => ADP [cytosol] + Gly-Tyr [cytosol] + Phosphate [cytosol]

29. GMP transport inout via proton symport
   GMP [extracellular space] + H+ [extracellular space] => GMP [cytosol] + H+ [cytosol]

30. Glutathione transport
   ATP [cytosol] + Reduced glutathione [extracellular space] + H2O [cytosol] => ADP [cytosol] + Reduced glutathione [cytosol] + H+ [cytosol] + Phosphate [cytosol]
   Genes: CL_bin_17_GM000424 or CL_bin_17_GM000784

31. L-histidine transport via ABC system, EC 3.6.3.21
   ATP [cytosol] + H2O [cytosol] + L-Histidine [extracellular space] => ADP [cytosol] + H+ [cytosol] + L-Histidine [cytosol] + Phosphate [cytosol]
   Genes: CL_bin_17_GM000011 or CL_bin_17_GM000424

32. L-isoleucine transport via ABC system
   ATP [cytosol] + H2O [cytosol] + L-Isoleucine [extracellular space] => ADP [cytosol] + H+ [cytosol] + L-Isoleucine [cytosol] + Phosphate [cytosol]
   Genes: CL_bin_17_GM000011 or CL_bin_17_GM000424 or (CL_bin_17_GM000109 and CL_bin_17_GM000712 and CL_bin_17_GM000776)

33. L-leucine transport via ABC system
   ATP [cytosol] + H2O [cytosol] + L-Leucine [extracellular space] => ADP [cytosol] + H+ [cytosol] + L-Leucine [cytosol] + Phosphate [cytosol]
   Genes: CL_bin_17_GM000011 or CL_bin_17_GM000424 or (CL_bin_17_GM000109 and CL_bin_17_GM000712 and CL_bin_17_GM000776)

34. L leucine reversible transport via proton symport
   H+ [extracellular space] + L-Leucine [extracellular space] => H+ [cytosol] + L-Leucine [cytosol]

35. Maltose transport via PEP:Pyr PTS
   Maltose [extracellular space] + Phosphoenolpyruvate [cytosol] => Maltose 6'-phosphate [cytosol] + Pyruvate [cytosol]
   Genes: CL_bin_17_GM000554

36. D-mannose transport via PEP:Pyr PTS
   D-Mannose [extracellular space] + Phosphoenolpyruvate [cytosol] => D-Mannose 6-phosphate [cytosol] + Pyruvate [cytosol]
   Genes: CL_bin_17_GM000143 or CL_bin_17_GM000554

37. D-methionine transport via ABC system
   ATP [cytosol] + H2O [cytosol] + D-Methionine [extracellular space] => ADP [cytosol] + H+ [cytosol] + D-Methionine [cytosol] + Phosphate [cytosol]
   Genes: CL_bin_17_GM000662

38. L-methionine transport via ABC system
   ATP [cytosol] + H2O [cytosol] + L-Methionine [extracellular space] => ADP [cytosol] + H+ [cytosol] + L-Methionine [cytosol] + Phosphate [cytosol]
   Genes: CL_bin_17_GM000011 or CL_bin_17_GM000424 or CL_bin_17_GM000662

39. Mannitol transport via PEP:Pyr PTS
   D-Mannitol [extracellular space] + Phosphoenolpyruvate [cytosol] => D-Mannitol 1-phosphate [cytosol] + Pyruvate [cytosol]
   Genes: CL_bin_17_GM000554

40. Manganese transport via ABC system, EC 3.6.3.35
   ATP [cytosol] + H2O [cytosol] + Manganese [extracellular space] => ADP [cytosol] + H+ [cytosol] + Manganese [cytosol] + Phosphate [cytosol]
   Genes: CL_bin_17_GM000277

41. Inorganic diphosphatase (sodium translocation)
   H2O [cytosol] + Sodium [cytosol] + Diphosphate [cytosol] => H+ [cytosol] + Sodium [extracellular space] + 2 Phosphate [cytosol]
   Genes: CL_bin_17_GM000847

42. Tripeptide Opp3 transport
   ATP [cytosol] + H2O [cytosol] + Proline-histidine-glutamine tripeptide [extracellular space] => ADP [cytosol] + H+ [cytosol] + Phosphate [cytosol] + Proline-histidine-glutamine tripeptide [cytosol]

43. L-proline transport via ABC system
   ATP [cytosol] + H2O [cytosol] + L-Proline [extracellular space] => ADP [cytosol] + H+ [cytosol] + Phosphate [cytosol] + L-Proline [cytosol]
   Genes: CL_bin_17_GM000011 or CL_bin_17_GM000424 or CL_bin_17_GM000784

44. Putrescine transport via ABC system, EC 3.6.3.31
   ATP [cytosol] + H2O [cytosol] + Putrescine [extracellular space] => ADP [cytosol] + H+ [cytosol] + Phosphate [cytosol] + Putrescine [cytosol]
   Genes: CL_bin_17_GM000325 or CL_bin_17_GM000326

45. Riboflavin transport in via proton symport
   H+ [extracellular space] + Riboflavin C17H20N4O6 [extracellular space] => H+ [cytosol] + Riboflavin C17H20N4O6 [cytosol]

46. Sulfate transport in via proton symport
   H+ [extracellular space] + Sulfate [extracellular space] => H+ [cytosol] + Sulfate [cytosol]
   Genes: CL_bin_17_GM000034

47. Spermidine transport via ABC system, EC 3.6.3.31
   ATP [cytosol] + H2O [cytosol] + Spermidine [extracellular space] => ADP [cytosol] + H+ [cytosol] + Phosphate [cytosol] + Spermidine [cytosol]
   Genes: CL_bin_17_GM000325 or CL_bin_17_GM000326

48. Sulfate transport via ABC system, EC 3.6.3.25
   ATP [cytosol] + H2O [cytosol] + Sulfate [extracellular space] => ADP [cytosol] + H+ [cytosol] + Phosphate [cytosol] + Sulfate [cytosol]
   Genes: CL_bin_17_GM000631 or CL_bin_17_GM000745 or CL_bin_17_GM000784 or (CL_bin_17_GM000631 and CL_bin_17_GM000745)

49. Taurine transport via ABC system, EC 3.6.3.36
   ATP [cytosol] + H2O [cytosol] + Taurine [extracellular space] => ADP [cytosol] + H+ [cytosol] + Phosphate [cytosol] + Taurine [cytosol]
   Genes: CL_bin_17_GM000429 and CL_bin_17_GM000430 and CL_bin_17_GM000431

50. Trehalose transport via PEP:Pyr PTS, EC 2.7.1.69
   Phosphoenolpyruvate [cytosol] + Trehalose [extracellular space] => Pyruvate [cytosol] + Alpha,alpha'-Trehalose 6-phosphate [cytosol]
   Genes: CL_bin_17_GM000554

51. Thiosulfate transport via ABC system, EC 3.6.3.25
   ATP [cytosol] + H2O [cytosol] + Thiosulfate [extracellular space] => ADP [cytosol] + H+ [cytosol] + Phosphate [cytosol] + Thiosulfate [cytosol]
   Genes: CL_bin_17_GM000631 or CL_bin_17_GM000745 or (CL_bin_17_GM000631 and CL_bin_17_GM000745)

52. L-valine transport via ABC system
   ATP [cytosol] + H2O [cytosol] + L-Valine [extracellular space] => ADP [cytosol] + H+ [cytosol] + Phosphate [cytosol] + L-Valine [cytosol]
   Genes: CL_bin_17_GM000011 or CL_bin_17_GM000424 or (CL_bin_17_GM000109 and CL_bin_17_GM000712 and CL_bin_17_GM000776)

53. D-xylose transport via ABC system
   ATP [cytosol] + H2O [cytosol] + D-Xylose [extracellular space] => ADP [cytosol] + H+ [cytosol] + Phosphate [cytosol] + D-Xylose [cytosol]
   Genes: CL_bin_17_GM000524 or (CL_bin_17_GM001026 and CL_bin_17_GM001027)

54. Acetoin transport via ABC system
   R Acetoin [extracellular space] + ATP [cytosol] + H2O [cytosol] => R Acetoin [cytosol] + ADP [cytosol] + H+ [cytosol] + Phosphate [cytosol]
   Genes: CL_bin_17_GM000437 or (CL_bin_17_GM000088 and CL_bin_17_GM000188)

55. Acetoin efflux  via ABC system
   R Acetoin [cytosol] + ATP [cytosol] + H2O [cytosol] => R Acetoin [extracellular space] + ADP [cytosol] + H+ [cytosol] + Phosphate [cytosol]
   Genes: CL_bin_17_GM000088 and CL_bin_17_GM000188

56. Choline transport via ABC system
   ATP [cytosol] + Choline [extracellular space] + H2O [cytosol] => ADP [cytosol] + Choline [cytosol] + H+ [cytosol] + Phosphate [cytosol]
   Genes: CL_bin_17_GM000784

57. T00114b
   ATP [cytosol] + Choline [cytosol] + H2O [cytosol] => ADP [cytosol] + Choline [extracellular space] + H+ [cytosol] + Phosphate [cytosol]

58. Copper transport via ABC system, EC 3.6.3.4
   ATP [cytosol] + Copper [extracellular space] + H2O [cytosol] => ADP [cytosol] + Copper [cytosol] + H+ [cytosol] + Phosphate [cytosol]
   Genes: CL_bin_17_GM000795

59. Copper export via ATPase, EC 3.6.3.4
   ATP [cytosol] + Copper [cytosol] + H2O [cytosol] => ADP [cytosol] + Copper [extracellular space] + H+ [cytosol] + Phosphate [cytosol]
   Genes: CL_bin_17_GM001120

60. Isocitrate transport in via Mg complex
   H+ [extracellular space] + Isocitrate [extracellular space] + Magnesium [extracellular space] => H+ [cytosol] + Isocitrate [cytosol] + Magnesium [cytosol]

61. Magnesium transport in/out via permease (no H+)
   Magnesium [cytosol] <=> Magnesium [extracellular space]
   Genes: CL_bin_17_GM000866

62. Molybdate transport via ABC system, EC 3.6.3.29
   ATP [cytosol] + H2O [cytosol] + Molybdate [extracellular space] => ADP [cytosol] + H+ [cytosol] + Molybdate [cytosol] + Phosphate [cytosol]
   Genes: CL_bin_17_GM000631 or CL_bin_17_GM000745 or CL_bin_17_GM000746 or (CL_bin_17_GM000631 and CL_bin_17_GM000745) or (CL_bin_17_GM000744 and CL_bin_17_GM000745 and CL_bin_17_GM000746)

63. T06232b, EC 3.6.3.29
   ATP [cytosol] + H2O [cytosol] + Molybdate [cytosol] => ADP [cytosol] + H+ [cytosol] + Molybdate [extracellular space] + Phosphate [cytosol]

64. D-ribose transport via ABC system, EC 3.6.3.17
   ATP [cytosol] + H2O [cytosol] + D-Ribose [extracellular space] => ADP [cytosol] + H+ [cytosol] + Phosphate [cytosol] + D-Ribose [cytosol]
   Genes: CL_bin_17_GM000524 or CL_bin_17_GM000579

65. D ribose transport out via ABC system
   ATP [cytosol] + H2O [cytosol] + D-Ribose [cytosol] => ADP [cytosol] + H+ [cytosol] + Phosphate [cytosol] + D-Ribose [extracellular space]
   Genes: CL_bin_17_GM000524

66. Zinc transport out via antiport
   H+ [extracellular space] + Potassium [extracellular space] + Zinc [cytosol] => H+ [cytosol] + Potassium [cytosol] + Zinc [extracellular space]

67. Zinc transport via ABC system, EC 3.6.3.5
   ATP [cytosol] + H2O [cytosol] + Zinc [extracellular space] => ADP [cytosol] + H+ [cytosol] + Phosphate [cytosol] + Zinc [cytosol]
   Genes: CL_bin_17_GM000542 or CL_bin_17_GM000709

Boundary reactions, extracellular space, both ways: Coenzyme A; Chloride.

Genes: CL_bin_17_GM000554, CL_bin_17_GM000437, CL_bin_17_GM000088, CL_bin_17_GM000188, CL_bin_17_GM000011, CL_bin_17_GM000424, CL_bin_17_GM000109, CL_bin_17_GM000712, CL_bin_17_GM000776, CL_bin_17_GM000635, CL_bin_17_GM000709, CL_bin_17_GM001120, CL_bin_17_GM000784, CL_bin_17_GM000522, CL_bin_17_GM000795, CL_bin_17_GM000001, CL_bin_17_GM001025, CL_bin_17_GM000240, CL_bin_17_GM000143, CL_bin_17_GM000662, CL_bin_17_GM000866, CL_bin_17_GM000277, CL_bin_17_GM000631, CL_bin_17_GM000745, CL_bin_17_GM000746, CL_bin_17_GM000744, CL_bin_17_GM000847, CL_bin_17_GM000325, CL_bin_17_GM000326, CL_bin_17_GM000524, CL_bin_17_GM000579, CL_bin_17_GM000034, CL_bin_17_GM000429, CL_bin_17_GM000430, CL_bin_17_GM000431, CL_bin_17_GM001026, CL_bin_17_GM001027, CL_bin_17_GM000542

Subsystem: Transport